One subsystem of AGORA2 Enterococcus faecium UAA947, a genome-scale metabolic model of Enterococcus faecium UAA947, version 2.01: 20 reactions and 3 genes.

1. isochorismate synthase, EC 5.4.99.6
   chorismate <=> Isochorismate  (cytosol)

2. 2 succinyl 6 hydroxy 2 4 cyclohexadiene 1 carboxylate synthase, EC 4.2.99.20, 2.2.1.9
   2-Oxoglutarate + H+ + Isochorismate <=> 2-Succinyl-6-hydroxy-2,4-cyclohexadiene-1-carboxylate + CO2 + Pyruvate  (cytosol)

3. O-succinylbenzoate-CoA synthase, EC 4.2.1.-
   2-Succinyl-6-hydroxy-2,4-cyclohexadiene-1-carboxylate => H2O + o-Succinylbenzoate  (cytosol)

4. o-succinylbenzoate-CoA ligase, EC 6.2.1.26
   ATP + CoA + o-Succinylbenzoate => AMP + Diphosphate + O-Succinylbenzoyl-CoA  (cytosol)

5. 1,4-dihydroxy-2-naphthoyl-CoA synthase
   H+ + O-Succinylbenzoyl-CoA => 1,4-Dihydroxy-2-naphthoyl-CoA + H2O  (cytosol)

6. 1,4-dihydroxy-2-naphthoyl-CoA hydrolase
   1,4-Dihydroxy-2-naphthoyl-CoA + H2O => CoA + 1,4-Dihydroxy-2-naphthoate + H+  (cytosol)

7. 1,4-dihydroxy-2-naphthoate octaprenyltransferase
   1,4-Dihydroxy-2-naphthoate + all-trans-Octaprenyl diphosphate => 2-Demethylmenaquinone 8 + CO2 + H+ + Diphosphate  (cytosol)
   Genes: 1158541.3.458.peg

8. S-adenosylmethione:2-demthylmenaquinone methyltransferase (menaquinone 8)
   2-Demethylmenaquinone 8 + S-Adenosyl-L-methionine <=> S-Adenosyl-L-homocysteine + H+ + Menaquinone 8  (cytosol)

9. S-adenosylmethione,2-demthylmenaquinone methyltransferase (menaquinone 7)
   S-Adenosyl-L-homocysteine + Menaquinol 7 + NADP+ => 2-Demethylmenaquinone 7 + S-Adenosyl-L-methionine + NADPH  (cytosol)

10. 1,4-dihydroxy-2-naphthoate polyprenyltransferase, EC 2.5.1.74
   2-Demethylmenaquinone 7 + CO2 + NADH + Diphosphate => 1,4-Dihydroxy-2-naphthoate + all-trans-Heptaprenyl diphosphate + NAD+  (cytosol)

11. 1,4-dihydroxy-2-naphthoate octaprenyltransferase, EC 2.5.1.74
   1,4-Dihydroxy-2-naphthoate + H+ + all-trans-Octaprenyl diphosphate => 2-Demethylmenaquinol 8 + CO2 + Diphosphate  (cytosol)

12. S-adenosylmethione:2-demthylmenaquinole methyltransferase (menaquinone 8), EC 2.1.1.163
   2-Demethylmenaquinol 8 + S-Adenosyl-L-methionine => S-Adenosyl-L-homocysteine + H+ + Menaquinol 8  (cytosol)

13. 3-Dimethylubiquinonol 3-methyltransferase, EC 2.1.1.64
   2-Octaprenyl-3-methyl-5-hydroxy-6-methoxy-1,4-benzoquinol + S-Adenosyl-L-methionine => S-Adenosyl-L-homocysteine + H+ + Ubiquinol-8  (cytosol)

14. 2-Octaprenyl-6-methoxy-benzoquinol methylase, EC 2.1.1.201
   2-Octaprenyl-6-methoxy-1,4-benzoquinol + S-Adenosyl-L-methionine => 2-Octaprenyl-3-methyl-6-methoxy- 1,4-benzoquinol + S-Adenosyl-L-homocysteine + H+  (cytosol)

15. 2-Octaprenyl-3-methyl-6-methoxy-1,4-benzoquinol hydroxylase (anaerobic), EC 1.14.13.-
   2-Octaprenyl-3-methyl-6-methoxy- 1,4-benzoquinol + 2 ATP + 3 H2O + NAD+ => 2-Octaprenyl-3-methyl-5-hydroxy-6-methoxy-1,4-benzoquinol + 2 ADP + 3 H+ + NADH + 2 phosphate  (cytosol)

16. naphthoate synthase, EC 4.1.3.36
   O-Succinylbenzoyl-CoA => CoA + 1,4-Dihydroxy-2-naphthoate  (cytosol)

17. 2-succinyl-5-enolpyruvyl-6-hydroxy-3-cyclohexene-1-carboxylic-acid synthase, EC 2.2.1.9
   2-Oxoglutarate + H+ + Isochorismate => 2-Succinyl-5-enolpyruvyl-6-hydroxy-3-cyclohexene-1-carboxylate + CO2  (cytosol)
   Genes: 1158541.3.2663.peg

18. 2-octaprenyl-6-methoxyphenol hydroxylase (anaerobic), EC 1.14.13.-
   2-Octaprenyl-6-methoxyphenol + 2 ATP + 3 H2O + NAD+ => 2-Octaprenyl-6-methoxy-1,4-benzoquinol + 2 ADP + 3 H+ + NADH + 2 phosphate  (cytosol)

19. Octaprenyl-hydroxybenzoate decarboxylase, EC 4.1.1.-
   3-Octaprenyl-4-hydroxybenzoate + H+ => 2-Octaprenylphenol + CO2  (cytosol)
   Genes: 1158541.3.2212_6.peg

20. 2-Octaprenylphenol hydroxylase (anaerobic)
   2-Octaprenylphenol + 2 ATP + 3 H2O + NAD+ => 2-Octaprenyl-6-hydroxyphenol + 2 ADP + 3 H+ + NADH + 2 phosphate  (cytosol)

Subsystem: Ubiquinone and other terpenoid-quinone biosynthesis